SRR9219813.asm1 (Gibbons-Lab/2021_microbiome_course_data): genome-scale metabolic model of an organism or community that the file does not name
File SRR9219813.asm1.xml.gz in the GitHub repository Gibbons-Lab/2021_microbiome_course_data.
Description: This model was built with CarveMe version 1.5.1

The model has 2183 reactions, 1303 metabolites and 691 genes. Metabolites by compartment: cytosol 845, extracellular space 247, periplasm 211.
The model file names no subsystems; reactions are grouped by the subsystem or pathway that their identifiers have in BiGG, VMH, KEGG or MetaCyc, so a group may be only a fragment of its pathway.

Subsystems (reactions, genes):
- Exchange and demand reactions: 248, 0
- Transport: 193, 175
- Transport, Inner Membrane: 173, 122
- Nucleotide Salvage Pathway: 118, 50
- Alternate Carbon Metabolism: 105, 90
- Cofactor and Prosthetic Group Biosynthesis: 97, 69
- Glycerophospholipid metabolism: 94, 15
- Transport, Outer Membrane Porin: 64, 2
- Amino Acid Metabolism: 54, 20
- Transport, extracellular: 51, 51
- Nucleotide Metabolism: 50, 21
- Reactions with no subsystem: 43, 29
- Inorganic Ion Transport and Metabolism: 42, 55
- Cell Envelope Biosynthesis: 41, 26
- Arginine and proline metabolism: 31, 17
- Purine and Pyrimidine Biosynthesis: 29, 32
- Glycolysis / Gluconeogenesis: 27, 39
- Membrane Lipid Metabolism: 25, 10
- Methionine Metabolism: 25, 19
- Cofactor and Prosthetic Group Metabolism: 24, 27
- PHAs Metabolism: 22, 1
- Tyrosine, Tryptophan, and Phenylalanine Metabolism: 21, 19
- Pyruvate metabolism: 19, 27
- Oxidative Phosphorylation: 19, 22
- Cysteine Metabolism: 17, 13
- Valine, leucine, and isoleucine metabolism: 16, 7
- Murein Recycling: 15, 16
- Butanoate metabolism: 15, 10
- Amino acids and related molecules: 15, 8
- Nucleotides and nucleic acids: 14, 8
- Purine metabolism: 14, 9
- Threonine and Lysine Metabolism: 14, 15
- Carbohydrate Metabolism: 13, 12
- Carbohydrates and related molecules: 13, 11
- Pentose phosphate pathway: 13, 18
- Murein Biosynthesis: 12, 9
- Transport, Outer Membrane: 11, 0
- Lipid Metabolism: 11, 7
- Folate Metabolism: 11, 10
- ATP-driven transport: 11, 14
- Glycine and Serine Metabolism: 10, 10
- Fructose and mannose metabolism: 9, 8
- Alanine and Aspartate Metabolism: 9, 12
- Starch and sucrose metabolism: 8, 10
- Lysine metabolism: 8, 3
- Valine, leucine and isoleucine degradation: 8, 8
- Nitrogen metabolism: 8, 6
- Iron uptake and metabolism: 8, 5
- Fatty Acid Metabolism: 8, 2
- Glutamate metabolism: 8, 13
- Histidine metabolism: 8, 3
- Metabolite Repair: 8, 2
- Secondary transporters: 7, 6
- Nucleotides: 7, 5
- Citric Acid Cycle: 7, 7
- Glycine, serine and threonine metabolism: 7, 9
- Galactose metabolism: 7, 8
- Pyrimidine metabolism: 7, 5
- Sterol Biosynthesis: 7, 4
- Energy Production and Conversion: 6, 7
- Vitamins and Cofactor Biosynthesis: 6, 2
- Methylglyoxal Metabolism: 6, 8
- Folate biosynthesis: 6, 1
- Glyoxylate and dicarboxylate metabolism: 6, 5
- PEP-dependent transporter: 5, 17
- Cell Wall/Membrane/Envelope Metabolism: 5, 5
- Fatty acid activation: 5, 3
- Transport, ABC system: 4, 4
- Lysine biosynthesis: 4, 3
- Redox Metabolism: 4, 5
- Phenylalanine, tyrosine and tryptophan biosynthesis: 4, 2
- Alternate Carbon and Nitrogen source, Amines and Polyamines Metabolism: 4, 1
- Membrane bioenergetics: 4, 4
- Polyprenyl Metabolism: 4, 2
- Fatty acid synthesis: 4, 7
- Xylan Metabolism: 4, 1
- Glyoxylate Metabolism: 4, 4
- Anaplerotic Reactions: 4, 3
- Amino acid metabolism: Valine, Leucine and Isoleucine biosynthesis: 3, 2
- Riboflavin metabolism: 3, 5
- Propanoate metabolism: 3, 2
- Purine metabolism (De novo): 3, 4
- Glycerolipid metabolism: 3, 6
- Cell Envelope Biosynthesis, Cellulose Metabolism: 3, 2
- Transport of unknown mechanism: 3, 1
- One carbon pool by folate: 3, 2
- Pyrimidine catabolism: 3, 2
- NAD Metabolism: 3, 3
- Thiamine metabolism: 3, 2
- Central Metabolism: 2, 2
- Ubiquinone and other terpenoid-quinone biosynthesis: 2, 2
- Selenoamino acid metabolism: 2, 3
- Coenzymes and prosthetic groups: 2, 2
- Arabinogalactan biosynthesis: 2, 0
- Stickland Reaction: 2, 2
- ROS Detoxification: 2, 2
- Cholesterol metabolism: 2, 4
- Terpenoid backbone biosynthesis: 2, 2
- Glucan Metabolism: 2, 1
- Glutathione metabolism: 2, 1
- Nicotinate and nicotinamide metabolism: 2, 1
- Channel-type facilitator: 2, 5
- Biomass and maintenance functions: 2, 2
- TCA cycle: 2, 5
- Gluconeogenesis: 2, 2
- Aromatic Compounds Degradation, Phenylacetyl CoA Catabolom: 2, 1
- Aminosugar metabolism: 2, 4
- 1 2 Propanediol Catabolism: 1, 0
- Benzoate degradation: 1, 1
- Urea cycle and metabolism of amino groups: 1, 0
- Alternate Carbon and Nitrogen source, Hydroxy proline metabolism: 1, 1
- PHB byosynthesis: 1, 1
- Aminosugars metabolism: 1, 1
- Alternate Carbon, Butanediol Metabolism: 1, 2
- Pyruvate Met: 1, 1
- Vitamins & Cofactor Biosynthesis: 1, 1
- IMP Biosynthesis: 1, 2
- Ubiquinone Biosynthesis: 1, 0
- Cofactor and Prosthetic Group Biosynthesis, Pantothenate and CoA Biosynthesis: 1, 1
- Sulfur metabolism: 1, 1
- Pentose and glucuronate interconversions: 1, 2
- ARG transport: 1, 1
- Alternate Carbon and Nitrogen source, Ectoine Metabolism: 1, 1
- Other Amino Acid Metabolism: 1, 1
- Pyrimidine Biosynthesis: 1, 1
- Phenylacetyl-CoA pathway: 1, 0
- Methionine Salvage: 1, 0
- Fatty Acid Degradation: 1, 3
- Methane metabolism: 1, 2
- Phosphate and sulfur: 1, 0
- Putative Transporters: 1, 1
- Teichoic acid biosynthesis: 1, 1
- Sulfite metabolism: 1, 0
- Lipids: 1, 7
- Fatty acid elongation: 1, 7
- L-alpha-aminoadipic acid (L-AAA) biosynthesis: 1, 0
- Laminarine Metabolism: 1, 1
- Membrane Metabolism: 1, 1
- Cofactor and Prosthetic Group Biosynthesis, Terpenoid backbone biosynthesis: 1, 1
- Inositol phosphate metabolism: 1, 1
- Other: 1, 0
- ORN transport: 1, 1
- Transport, solvent extrusion: 1, 1
- Phenylalanine metabolism: 1, 0
- Pantothenate and CoA biosynthesis: 1, 0
- CoA Biosynthesis: 1, 1
- Translation: 1, 2
- Raffinose Metabolism: 1, 1
- Alternate Carbon source: 1, 1
- Oxidoreduction of electron transfer metabolites: 1, 2
- MAL transport: 1, 0
- Tryptophan metabolism: 1, 3
- Amino sugar and nucleotide sugar metabolism: 1, 1

Biomass reaction Biomass reaction: 0.000223 10-Formyltetrahydrofolate + 0.513689 L-Alanine + 0.000223 S-Adenosyl-L-methionine + 0.295792 L-Arginine + 0.241055 L-Asparagine + 0.241055 L-Aspartate + 54.1248 ATP + 0.005205 Calcium + 0.005205 Chloride + 0.000576 Coenzyme A + 0.0001 Co2+ + 0.133508 CTP + 0.000709 Copper + 0.09158 L-Cysteine + 0.026166 DATP + 0.027017 DCTP + 0.027017 DGTP + 0.026166 DTTP + 0.000223 Flavin adenine dinucleotide oxidized + 0.006715 Fe2+ + 0.007808 Iron (Fe3+) + 0.26316 L-Glutamine + 0.26316 L-Glutamate + 0.612638 Glycine + 0.215096 GTP + 48.6015 H2O + 0.094738 L-Histidine + 0.290529 L-Isoleucine + 0.195193 Potassium + 0.450531 L-Leucine + 0.343161 L-Lysine + 0.153686 L-Methionine + 0.008675 Magnesium + 0.000223 5,10-Methylenetetrahydrofolate + 0.000691 Manganese + 0.0001 Menaquinol 8 + 0.001831 Nicotinamide adenine dinucleotide + 0.000447 Nicotinamide adenine dinucleotide phosphate + 0.185265 L-Phenylalanine + 0.221055 L-Proline + 0.000223 Pyridoxal 5'-phosphate + 0.000223 Riboflavin C17H20N4O6 + 0.215792 L-Serine + 0.004338 Sulfate + 0.000223 5,6,7,8-Tetrahydrofolate + 0.000223 Thiamine diphosphate + 0.253687 L-Threonine + 0.056843 L-Tryptophan + 0.137896 L-Tyrosine + 0.1 Undecaprenyl-diphospho-N-acetylmuramoyl-(N-acetylglucosamine)-L-ala-D-glu-meso-2,6-diaminopimeloyl-D-ala-D-ala + 0.144104 UTP + 0.423162 L-Valine + 0.000341 Zinc => 53.95 ADP + 53.95 H+ + 53.9457 Phosphate + 0.773903 Diphosphate